Pathway: Sulfur relay system - Actinomyces sp. HMT897
KEGG pathway acth04122
Organism: Actinomyces sp. HMT897 (Prokaryotes > Bacteria > Actinomycetota > Actinomyces)
Projected from a reference pathway through KEGG orthologs, so not all of it need apply to this organism.
Only part of this genome's gene assignments is listed here.
Class: Genetic Information Processing > Folding, sorting and degradation

[Interactions and regulation (reference wiring, genes placed by orthology)]
* JJJ15_09720 [iscS] activates moeB.

[Genes]
* mnmA (JJJ15_10100): (GenBank) tRNA 2-thiouridine(34) synthase MnmA [K00566; EC 2.8.1.13]
* moaC (JJJ15_02735): (GenBank) cyclic pyranopterin monophosphate synthase MoaC [K03637; EC 4.6.1.17]
* moaA (JJJ15_02715): (GenBank) GTP 3',8-cyclase MoaA [K03639; EC 4.1.99.22]
* JJJ15_09720: cysteine desulfurase [K04487; EC 2.8.1.7]
* moeB (JJJ15_02815): (GenBank) molybdopterin-synthase adenylyltransferase MoeB [K21147; EC 2.7.7.80, 2.7.7.-, 2.8.1.11, 2.8.1.-]
